Glycine, serine and threonine metabolism in an organism or community that the file does not name
Subsystem of SRR9274614.asm1 (Gibbons-Lab/2021_microbiome_course_data), a genome-scale metabolic model of an organism or community that the file does not name. It holds 7 reactions and 6 genes.
The model file names no subsystems; reactions are grouped by the subsystem or pathway that their identifiers have in BiGG, VMH, KEGG or MetaCyc, so a group may be only a fragment of its pathway.

1. CHOLD3
   Choline + NADP+ → Betaine aldehyde + H+ + NADPH  (cytosol)
   Genes: k141_133_337 or k141_133_422

2. Betaine-aldehyde dehydrogenase, EC 1.2.1.8
   Betaine aldehyde + H2O + NAD+ → Glycine betaine + 2 H+ + NADH  (cytosol)
   Rhea 15305, 15306; KEGG R02565; MetaNetX MNXR96237

3. Glycine-cleavage complex, EC 1.4.4.2
   Glycine + H+ + Lipoylprotein S2X → S Aminomethyldihydrolipoylprotein CH6NS2X + CO2  (cytosol)
   Genes: k141_41_14
   KEGG R03425; MetaNetX MNXR100067

4. 2-Oxobutanoate dehydrogenase, cytosolic
   2-Oxobutanoate + CoA + NAD+ → CO2 + NADH + Propanoyl-CoA  (cytosol)
   Genes: k141_90_14
   Rhea 33223, 33224; MetaNetX MNXR102133

5. SERDA
   L-Serine → 2-aminoprop-2-enoate + H2O + H+  (cytosol)
   Genes: k141_111_220

6. APDH
   2-aminoprop-2-enoate + H2O + H+ → Ammonium + Pyruvate  (cytosol)

7. L-serine ammonia-lyase, EC 4.3.1.15, 4.3.1.17, 4.3.1.19
   L-Serine → H+ + Ammonia + Pyruvate  (cytosol)
   Genes: k141_50_2
   Rhea 19169, 19170; KEGG R00220, R00223; MetaNetX MNXR104339

Genes: k141_133_337, k141_133_422, k141_41_14, k141_90_14, k141_111_220, k141_50_2